blankName (saracardoso/Metabolic_Models): Glycosphingolipid biosynthesis-lacto and neolacto series
Organism: Homo sapiens
40 reactions and 25 genes.

1. MAR00859, EC 2.4.1.206
   LacCer pool + UDP-N-acetylglucosamine => H+ + lc3Cer + UDP  (cytosol)
   Genes: B3GNT5

2. MAR00860, EC 2.4.1.86
   lc3Cer + UDP-galactose => H+ + lc4Cer + UDP  (cytosol)
   Genes: B3GALT2 or B3GALT1 or B3GALT5

3. MAR00864, EC 2.4.1.69
   GDP-L-fucose + lc4Cer => GDP + H+ + IV2Fuc-Lc4Cer  (cytosol)
   Genes: FUT1 or FUT2 Closed in the default model.

4. MAR00867, EC 2.4.1.40
   IV2Fuc-Lc4Cer + UDP-N-acetyl-D-galactosamine => H+ + type I A glycolipid + UDP  (cytosol)
   Genes: ABO Closed in the default model.

5. MAR00870, EC 2.4.1.65
   GDP-L-fucose + type I A glycolipid => fucacgalfucgalacglcgalgluside heparan sulfate + GDP + H+  (cytosol)
   Genes: FUT5 or FUT6 or FUT3 Closed in the default model.

6. MAR00868, EC 2.4.1.37
   IV2Fuc-Lc4Cer + UDP-galactose => H+ + type I B glycolipid + UDP  (cytosol)
   Genes: ABO Closed in the default model.

7. MAR00873, EC 2.4.1.65
   G00040 + GDP + H+ <=> GDP-L-fucose + type I B glycolipid  (cytosol)
   Genes: FUT5 or FUT6 or FUT3

8. MAR00866, EC 2.4.1.69
   G00038 + GDP-L-fucose => GDP + H+ + type I B glycolipid  (cytosol)
   Genes: FUT1 or FUT2

9. MAR00878, EC 2.4.1.152, 2.4.1.-
   GDP-L-fucose + sialyl-3-paragloboside => GDP + H+ + IV3NeuAc,III3Fuc-nLc4Cer  (cytosol)
   Genes: FUT9 or FUT7 or FUT4 Closed in the default model.

10. MAR00883, EC 2.4.1.69
   GDP-L-fucose + paragloboside => GDP + H+ + IV2Fuc-nLc4Cer  (cytosol)
   Genes: FUT1 or FUT2 Closed in the default model.

11. MAR00884, EC 2.4.1.40
   IV2Fuc-nLc4Cer + UDP-N-acetyl-D-galactosamine => H+ + type II A antigen + UDP  (cytosol)
   Genes: ABO Closed in the default model.

12. MAR00885, EC 2.4.1.-
   type II A antigen + UDP-galactose => G00057 + H+ + UDP  (cytosol) Closed in the default model.

13. MAR00886, EC 2.4.1.69
   G00057 + GDP-L-fucose => GDP + H+ + type III H glycolipid  (cytosol)
   Genes: FUT1 or FUT2 Closed in the default model.

14. MAR00887, EC 2.4.1.40
   type III H glycolipid + UDP-N-acetyl-D-galactosamine => H+ + type III A glycolipid + UDP  (cytosol)
   Genes: ABO Closed in the default model.

15. MAR00893, EC 2.4.1.152, 2.4.1.65, 2.4.1.-
   GDP-L-fucose + nLc8Cer => G00084 + GDP + H+  (cytosol)
   Genes: FUT5 or FUT6 or FUT3 or FUT9 or FUT4 Closed in the default model.

16. MAR00894, EC 2.4.1.152, 2.4.1.65, 2.4.1.-
   G00084 + GDP-L-fucose => G00085 + GDP + H+  (cytosol)
   Genes: FUT5 or FUT6 or FUT3 or FUT9 or FUT4 Closed in the default model.

17. MAR00895, EC 2.4.1.152, 2.4.1.65, 2.4.1.-
   G00085 + GDP-L-fucose => G00086 + GDP + H+  (cytosol)
   Genes: FUT5 or FUT6 or FUT3 or FUT9 or FUT4 Closed in the default model.

18. MAR00898, EC 2.4.1.69
   GDP-L-fucose + nLc6Cer => GDP + H+ + VI2Fuc-nLc6  (cytosol)
   Genes: FUT1 or FUT2 Closed in the default model.

19. MAR00899, EC 2.4.1.152, 2.4.1.65, 2.4.1.-
   GDP-L-fucose + VI2Fuc-nLc6 => G00081 + GDP + H+  (cytosol)
   Genes: FUT5 or FUT6 or FUT3 or FUT9 or FUT4 Closed in the default model.

20. MAR00900, EC 2.4.1.152, 2.4.1.65, 2.4.1.-
   G00081 + GDP-L-fucose => G00082 + GDP + H+  (cytosol)
   Genes: FUT5 or FUT6 or FUT3 or FUT9 or FUT4 Closed in the default model.

21. MAR00901, EC 2.4.1.37
   UDP-galactose + VI2Fuc-nLc6 => G00083 + H+ + UDP  (cytosol)
   Genes: ABO Closed in the default model.

22. MAR00902, EC 2.4.1.40
   UDP-N-acetyl-D-galactosamine + VI2Fuc-nLc6 => G00072 + H+ + UDP  (cytosol)
   Genes: ABO Closed in the default model.

23. MAR00903, EC 2.4.1.-
   G00072 + UDP-galactose => G00073 + H+ + UDP  (cytosol) Closed in the default model.

24. MAR00904, EC 2.4.1.69
   G00073 + GDP-L-fucose => G00074 + GDP + H+  (cytosol)
   Genes: FUT1 or FUT2 Closed in the default model.

25. MAR00905, EC 2.4.1.40
   G00074 + UDP-N-acetyl-D-galactosamine => H+ + type IIIAb + UDP  (cytosol)
   Genes: ABO Closed in the default model.

26. MAR00908, EC 2.4.1.69
   GDP-L-fucose + iso-nLc8Cer => GDP + H+ + monofucosyllactoisooctaosylceramide  (cytosol)
   Genes: FUT1 or FUT2 Closed in the default model.

27. MAR00909, EC 2.4.1.69
   GDP-L-fucose + monofucosyllactoisooctaosylceramide => G00079 + GDP + H+  (cytosol)
   Genes: FUT1 or FUT2 Closed in the default model.

28. MAR00911, EC 2.4.1.152, 2.4.1.65, 2.4.1.-
   GDP-L-fucose + nLc6Cer => GDP + H+ + III3Fuc-nLc6Cer  (cytosol)
   Genes: FUT5 or FUT6 or FUT3 or FUT9 or FUT4 Closed in the default model.

29. MAR00865, EC 2.4.1.87
   lc4Cer + UDP-galactose => G00038 + H+ + UDP  (cytosol)
   Genes: GBGT1

30. MAR00875, EC 2.4.1.-
   lc3Cer + UDP-galactose => H+ + paragloboside + UDP  (cytosol)
   Genes: B4GALT1 or B4GALT2 or B4GALT4 or B4GALT3

31. MAR00876, EC 2.4.99.10
   CMP-N-acetylneuraminate + paragloboside => CMP + H+ + sialyl-3-paragloboside  (cytosol)
   Genes: ST3GAL6

32. MAR00877, EC 2.4.99.8
   CMP-N-acetylneuraminate + sialyl-3-paragloboside => 3,8-LD1 + CMP + H+  (cytosol)
   Genes: ST8SIA1

33. MAR00889, EC 2.4.1.149, 2.4.1.-
   paragloboside + UDP-N-acetylglucosamine => H+ + nLc5Cer + UDP  (cytosol)
   Genes: B3GNT2 or B4GAT1 or B3GNT4 or B3GNT3 Closed in the default model.

34. MAR00890, EC 2.4.1.-
   nLc5Cer + UDP-galactose => H+ + nLc6Cer + UDP  (cytosol)
   Genes: B4GALT1 or B4GALT2 or B4GALT4 or B4GALT3 Closed in the default model.

35. MAR00891, EC 2.4.1.149, 2.4.1.-
   nLc6Cer + UDP-N-acetylglucosamine => H+ + nLc7Cer + UDP  (cytosol)
   Genes: B3GNT2 or B4GAT1 or B3GNT4 or B3GNT3 Closed in the default model.

36. MAR00892, EC 2.4.1.-
   nLc7Cer + UDP-galactose => H+ + nLc8Cer + UDP  (cytosol)
   Genes: B3GNT3 Closed in the default model.

37. MAR00906, EC 2.4.1.150
   nLc6Cer + UDP-N-acetylglucosamine => G00077 + H+ + UDP  (cytosol)
   Genes: GCNT2 Closed in the default model.

38. MAR00907, EC 2.4.1.-
   G00077 + UDP-galactose => H+ + iso-nLc8Cer + UDP  (cytosol) Closed in the default model.

39. MAR00910, EC 2.4.99.10
   CMP-N-acetylneuraminate + nLc6Cer => CMP + H+ + VI3NeuAc-nLc6Cer  (cytosol)
   Genes: ST3GAL6 Closed in the default model.

40. MAR00912, EC 2.4.1.23
   sphingosine + UDP-galactose <=> H+ + psychosine + UDP  (cytosol)

Genes: B3GNT5, B3GALT2, B3GALT1, B3GALT5, FUT1, FUT2, GBGT1, ABO, FUT5, FUT6, FUT3, B4GALT1, B4GALT2, B4GALT4, B4GALT3, ST3GAL6, ST8SIA1, FUT9, FUT7, FUT4, B3GNT2, B4GAT1, B3GNT4, B3GNT3, GCNT2